Cardiolipin Biosynthesis CL(i-12:0/i-13:0/17:0/24:0) (SMP0381833)

Organism: Homo sapiens
Category: Metabolite Pathway / Metabolic

Reactions among these elements:
1. Dihydroxyacetone phosphate + NADH => Glycerol 3-phosphate + NAD; enzyme: Glycerol-3-phosphate dehydrogenase [NAD(+)], cytoplasmic (GPD1)
2. Isododecanoyl-CoA + Glycerol 3-phosphate => Coenzyme A + LysoPA(i-12:0/0:0); enzyme: Glycerol-3-phosphate acyltransferase (GPAM)
3. LysoPA(i-12:0/0:0) + Isotridecanoyl-CoA => PA(i-12:0/i-13:0) + Coenzyme A; enzyme: 1-Acyl-sn-glycerol-3-phosphate acyltransferase epsilon (AGPAT5)
4. Cytidine triphosphate + PA(i-12:0/i-13:0) => Pyrophosphate + CDP-DG(i-12:0/i-13:0); enzyme: Phosphatidate cytidylyltransferase 2 (CDS2)
5. CDP-DG(i-12:0/i-13:0) + Glycerol 3-phosphate => PGP(i-12:0/i-13:0) + Cytidine monophosphate; enzyme: CDP-diacylglycerol--glycerol-3-phosphate 3-phosphatidyltransferase, mitochondrial (PGS1)

Proteins:
Glycerol-3-phosphate dehydrogenase [NAD(+)], cytoplasmic (GPD1, P21695); 1-Acyl-sn-glycerol-3-phosphate acyltransferase epsilon (AGPAT5, Q9NUQ2); Phosphatidate cytidylyltransferase 2 (CDS2, O95674); CDP-diacylglycerol--glycerol-3-phosphate 3-phosphatidyltransferase, mitochondrial (PGS1, Q32NB8); Phosphatidylglycerophosphatase and protein-tyrosine phosphatase 1 (PTPMT1, Q8WUK0); Cardiolipin synthase (CRLS1, Q9UJA2); Glycerol-3-phosphate acyltransferase

Genes in the diagram:
GPAM

Metabolites:
CDP-DG(i-12:0/i-13:0); Coenzyme A; Cytidine monophosphate; Cytidine triphosphate; Dihydroxyacetone phosphate; Glycerol 3-phosphate; Hydrogen Ion; Isododecanoyl-CoA; Isotridecanoyl-CoA; LysoPA(i-12:0/0:0); NAD; NADH; PA(i-12:0/i-13:0); PG(16:0/16:0); PGP(i-12:0/i-13:0); Phosphate; Pyrophosphate; Water

Summary:
Cardiolipin (CL) is an important component of the inner mitochondrial membrane where it constitutes about 20% of the total lipid composition. It is essential for the optimal function of numerous enzymes that are involved in mitochondrial energy metabolism (Wikipedia). Cardiolipin biosynthesis occurs mainly in the mitochondria, but there also exists an alternative synthesis route for CDP-diacylglycerol that takes place in the endoplasmic reticulum. This second route may supplement this pathway. All membrane-localized enzymes are coloured dark green in the image. First, dihydroxyacetone phosphate (or glycerone phosphate) from glycolysis is used by the cytosolic enzyme glycerol-3-phosphate dehydrogenase [NAD(+)] to synthesize sn-glycerol 3-phosphate. Second, the mitochondrial outer membrane enzyme glycerol-3-phosphate acyltransferase esterifies an acyl-group to the sn-1 position of sn-glycerol 3-phosphate to form 1-acyl-sn-glycerol 3-phosphate (lysophosphatidic acid or LPA). Third, the enzyme 1-acyl-sn-glycerol-3-phosphate acyltransferase converts LPA into phosphatidic acid (PA or 1,2-diacyl-sn-glycerol 3-phosphate) by esterifying an acyl-group to the sn-2 position of the glycerol backbone. PA is then transferred to the inner mitochondrial membrane to continue cardiolipin synthesis. Fourth, magnesium-dependent phosphatidate cytidylyltransferase catalyzes the conversion of PA into CDP-diacylglycerol. Fifth, CDP-diacylglycerol--glycerol-3-phosphate 3-phosphatidyltransferase synthesizes phosphatidylglycerophosphate (PGP). Sixth, phosphatidylglycerophosphatase and protein-tyrosine phosphatase dephosphorylates PGP to form phosphatidylglycerol (PG). Last, cardiolipin synthase catalyzes the synthesis of cardiolipin by transferring a phosphatidyl group from a second CDP-diacylglycerol to PG. It requires a divalent metal cation cofactor.

References:
PMID 16678169, PMID 21173190, PMID 22409430, PMID 16460752, PMID 24549054, PMID 7772607, PMID 14702039, PMID 17974005